Pathway: Sulfur cycle - Equus caballus (horse)
KEGG pathway ecb01320
Organism: Equus caballus (horse) (Eukaryotes > Animals > Mammals > Perissodactyla)
Derived from the reference map by orthology, which does not show that the pathway is active here.
Class: Pathway map

Sulfur is one of the six most common chemical elements CHNOPS that constitute living organisms. This map shows a biogeochemical cycle of sulfur compounds and how different microorganisms are responsible for chemical transformations under different environments including atmospheric, hydrospheric and lithospheric environments. Details of chemical reactions and responsible enzymes are shown in map00920 for Sulfur metabolism. Here chemical transformations are represented by KEGG modules, including sulfur reduction from elemental sulfur to hydrogen sulfide by sulfur-reducing bacteria and archaea, sulfide oxidation from hydrogen sulfide to elemental sulfur by sulfur-oxidizing phototrophs, sulfur oxidataion from thiosulfate to sulfate by sulfur-oxidizing chemotrophs, dissimilatory sulfate reduction by sulfate-reducing bacteria and archaea, and assimilatory sulfate reduction by both prokaryotes and eukaryotes excluding animals.

Reactions:
* Sulfate => Adenylyl sulfate. ATP + Sulfate <=> Diphosphate + Adenylyl sulfate (R00529, EC 2.7.7.4). Catalysed by 3'-phosphoadenosine 5'-phosphosulfate synthase: PAPSS2 (100071740), PAPSS1 (100072985).
* Adenylyl sulfate => 3'-Phosphoadenylyl sulfate. ATP + Adenylyl sulfate <=> ADP + 3'-Phosphoadenylyl sulfate (R00509, EC 2.7.1.25). Catalysed by 3'-phosphoadenosine 5'-phosphosulfate synthase: PAPSS2, PAPSS1.
